AGORA2 Staphylococcus aureus subsp aureus str JKD6009: Glutamate metabolism
Organism: Staphylococcus aureus subsp aureus str JKD6009
7 reactions and 8 genes.

1. 1-pyrroline-5-carboxylate dehydrogenase (P5CD), EC 1.5.1.12
   1-Pyrroline-5-carboxylate + 2 H2O + NAD+ -> L-glutamate + H+ + NADH  (cytosol)
   Genes: SA009_RS07315
   MetaNetX MNXR69619

2. Glutamine Synthetase (GLNS), EC 6.3.1.2
   ATP + L-glutamate + Ammonium -> ADP + L-glutamine + H+ + phosphate  (cytosol)
   Genes: 546343.3.2607_18.peg
   Rhea 16172; KEGG R00253; MetaNetX MNXR100024

3. L-Glutamate:NADP+ oxidoreductase (transaminating) (GLUOX), EC 1.4.1.13
   2 L-glutamate + NADP+ <-> 2-Oxoglutarate + L-glutamine + H+ + NADPH  (cytosol)
   Genes: SA009_RS01510 and SA009_RS01515
   MetaNetX MNXR31609

4. D-alanine transaminase (ALATA_D), EC 2.6.1.21
   2-Oxoglutarate + D-alanine <-> D-Glutamate + Pyruvate  (cytosol)
   Genes: SA009_RS07605
   MetaNetX MNXR629

5. glutamate racemase (GLUR), EC 5.1.1.3
   D-Glutamate <-> L-glutamate  (cytosol)
   Genes: 546343.3.464.peg
   MetaNetX MNXR31606

6. glutamate synthase (NADH2) (GLUSx), EC 1.4.1.13
   2-Oxoglutarate + L-glutamine + H+ + NADH -> 2 L-glutamate + NAD+  (cytosol)
   Genes: 546343.3.296_2.peg or 546343.3.297_1.peg
   MetaNetX MNXR31608

7. 1-pyrroline-5-carboxylate dehydrogenase (PUTA3), EC 1.5.1.12
   L-Glutamate 5-semialdehyde + H2O + NAD+ -> L-glutamate + 2 H+ + NADH  (cytosol)
   Genes: SA009_RS07315
   MetaNetX MNXR32297

Genes: SA009_RS07605, 546343.3.2607_18.peg, SA009_RS01510, SA009_RS01515, 546343.3.464.peg, 546343.3.296_2.peg, 546343.3.297_1.peg, SA009_RS07315